AGORA2 Escherichia coli 8 0416: genome-scale metabolic model of Escherichia coli 8 0416 (version 2.01)
AGORA2 reconstructs the metabolism of human-associated microbes: drafts from KBase/ModelSEED refined with the DEMETER pipeline (Heinken et al. 2023, PMID 36658342).

The model has 3605 reactions, 3141 metabolites and 1419 genes. Metabolites by compartment: cytosol 2027, extracellular space 557, periplasm 557.

Subsystems (reactions, genes):
- Transport, periplasmatic: 1144, 0
- Exchange/demand reaction: 577, 119
- Glycerophospholipid metabolism: 205, 77
- Drug metabolism: 184, 5
- Fatty acid synthesis: 132, 13
- Nucleotide interconversion: 86, 72
- Arginine and proline metabolism: 45, 73
- Cell wall biosynthesis: 39, 37
- Reactions with no subsystem: 39, 21
- Glycolysis/gluconeogenesis: 38, 63
- Pyruvate metabolism: 36, 71
- Xenobiotics metabolism: 36, 39
- Phenylalanine metabolism: 33, 36
- Valine, leucine, and isoleucine metabolism: 32, 37
- Pentose and glucuronate interconversions: 32, 49
- Fructose and mannose metabolism: 32, 56
- Methionine and cysteine metabolism: 30, 41
- Lipopolysaccharide biosynthesis: 30, 38
- Folate metabolism: 29, 32
- Ubiquinone and other terpenoid-quinone biosynthesis: 28, 17
- Pentose phosphate pathway: 27, 37
- Starch and sucrose metabolism: 27, 27
- Citric acid cycle: 24, 38
- Flavonoid, isoflavonoid, and polyphenol metabolism: 24, 21
- Pyrimidine synthesis: 23, 22
- Glycine, serine, alanine, and threonine metabolism: 22, 34
- Lysine metabolism: 21, 22
- Fatty acid oxidation: 21, 23
- Vitamin B12 metabolism: 21, 16
- Glyoxylate and dicarboxylate metabolism: 20, 42
- NAD metabolism: 20, 26
- Terpenoid backbone biosynthesis: 20, 17
- Biotin metabolism: 19, 13
- Propanoate metabolism: 18, 33
- Tryptophan metabolism: 18, 27
- Peptide metabolism: 18, 11
- Aminosugar metabolism: 17, 31
- Histidine metabolism: 17, 21
- Galactose metabolism: 17, 26
- Pyrimidine catabolism: 16, 18
- Purine catabolism: 16, 21
- Miscellaneous: 16, 32
- Tyrosine metabolism: 15, 21
- Vitamin B6 metabolism: 15, 24
- Vitamin B2 metabolism: 15, 20
- Thiamine metabolism: 15, 23
- Alanine and aspartate metabolism: 14, 19
- CoA synthesis: 13, 12
- Purine synthesis: 13, 13
- Sphingolipid metabolism: 13, 8
- Glutathione metabolism: 12, 24
- Glutamate metabolism: 12, 25
- Sulfur metabolism: 12, 21
- Inositol phosphate metabolism: 11, 10
- Urea cycle: 9, 20
- Heme synthesis: 9, 11
- Ascorbate and aldarate metabolism: 8, 12
- Butanoate metabolism: 8, 7
- Beta-alanine metabolism: 8, 18
- N-glycan degradation: 8, 9
- Nitrogen metabolism: 7, 6
- Aminobenzoate degradation: 6, 8
- Bile acid metabolism: 6, 2
- Nucleotide sugar metabolism: 6, 12
- Others: 6, 8
- Methane metabolism: 5, 6
- Plant polysaccharide degradation: 5, 4
- Cholesterol metabolism: 5, 6
- O-glycan degradation: 5, 3
- Naphthalene degradation: 5, 3
- Unassigned: 5, 9
- Nucleotide salvage pathway: 4, 6
- Phenylpropanoid biosynthesis: 4, 2
- Squalene and cholesterol synthesis: 4, 7
- Geraniol degradation: 4, 8
- Vitamin A metabolism: 4, 9
- Fluorobenzoate degradation: 3, 1
- Benzoate degradation: 3, 2
- Tetrahydrobiopterin metabolism: 3, 2
- Primary amine metabolism: 3, 4
- Fatty acid biosynthesis: 3, 2
- Taurine and hypotaurine metabolism: 3, 7
- ROS detoxification: 3, 12
- Polycyclic aromatic hydrocarbon degradation: 2, 1
- Zeatin biosynthesis: 2, 2
- Toluene degradation: 2, 3
- Atrazine degradation: 2, 2
- Oxidative phosphorylation: 2, 3
- Steroid metabolism: 2, 4
- Biosynthesis of siderophore group nonribosomal peptides: 2, 3
- Polyketide sugar unit biosynthesis: 2, 2
- Diterpenoid biosynthesis: 2, 1
- tRNA Charging: 2, 3
- Bile acid synthesis: 2, 7
- Histone phosphorylation: 2, 5
- Limonene and pinene degradation: 2, 2
- CoA catabolism: 2, 3
- Isoquinoline alkaloid biosynthesis: 2, 3
- Selenoamino acid metabolism: 2, 4
- Carbon fixation pathways in prokaryotes: 1, 4
- Glycine, serine and threonine metabolism: 1, 1
- Transport, extracellular: 1, 0
- C5-branched dibasic acid metabolism: 1, 2
- Nicotine degradation: 1, 1
- Heparan sulfate degradation: 1, 2
- Glycosphingolipid metabolism: 1, 2
- Arachidonic acid metabolism: 1, 2
- D-Arginine and D-ornithine metabolism: 1, 2
- Cyanoamino acid metabolism: 1, 2
- Lipoate metabolism: 1, 1
- Carbon fixation in photosynthetic organisms: 1, 1